One subsystem of blankName (saracardoso/Metabolic_Models), a genome-scale metabolic model of Homo sapiens: 8 reactions and 3 genes.

reaction | equation | compartment | EC | gene rule | PMID
MAR08664 | (3S)-citramalyl-CoA => H2O + itaconyl-CoA | mitochondria | 4.2.1.56 | - | - Closed in the default model.
MAR08662 | CoA + GTP + itaconate <=> GDP + itaconyl-CoA + Pi | mitochondria | 6.2.1.5 | (SUCLG1 and SUCLG2) or (SUCLA2 and SUCLG1) | -
MAR08663 | ADP + itaconyl-CoA + Pi <=> ATP + CoA + itaconate | mitochondria | 6.2.1.5 | (SUCLG1 and SUCLG2) or (SUCLA2 and SUCLG1) | -
MAR08665 | (3S)-citramalyl-CoA => H2O + mesaconyl-CoA | mitochondria | 4.2.1.56 | - | - Closed in the default model.
MAR08667 | ADP + mesaconyl-CoA + Pi <=> ATP + CoA + mesaconate | mitochondria | 6.2.1.5 | (SUCLG1 and SUCLG2) or (SUCLA2 and SUCLG1) | -
MAR08668 | CoA + GTP + mesaconate <=> GDP + mesaconyl-CoA + Pi | mitochondria | 6.2.1.5 | (SUCLG1 and SUCLG2) or (SUCLA2 and SUCLG1) | -
MAR08669 | H2O + mesaconyl-CoA => acetyl-CoA + pyruvate | mitochondria | - | - | - Closed in the default model.
MAR08666 | (3S)-citramalyl-CoA => acetyl-CoA + pyruvate | mitochondria | 4.1.3.25 | - | - Closed in the default model.

Subsystem: C5-branched dibasic acid metabolism